One subsystem of Model Exported from COBRA Toolbox (chan-csu/Reinforcement_Learning_Modeling), a genome-scale metabolic model of Escherichia coli str. K-12 substr. MG1655: 246 reactions and 24 genes (part 1 of 2).

reaction | equation | compartment | EC | gene rule | PMID
Acyl-(acyl carrier protein):phosphate acyltransferase (C12:0) | Dodecanoyl-ACP (n-C12:0ACP) + H+ + Phosphate => Acyl carrier protein + Dodecanoly-phosphate (n-C12:0) | cytoplasm | - | acpP and plsX | -
Acyl-phosphate:glycerol-3-phosphate acyltransferase (C12:0) | Dodecanoly-phosphate (n-C12:0) + Glycerol 3-phosphate => 1-dodecanoyl-sn-glycerol 3-phosphate + H+ + Phosphate | cytoplasm | - | plsY | -
1-tetradecanoyl-sn-glycerol 3-phosphate O-acyltransferase (n-C12:0) | 1-dodecanoyl-sn-glycerol 3-phosphate + Dodecanoyl-ACP (n-C12:0ACP) => Acyl carrier protein + 1,2-didodecanoyl-sn-glycerol 3-phosphate | cytoplasm | 2.3.1.51 | plsC | -
CDP-diacylglycerol synthetase (n-C12:0) | CTP + H+ + 1,2-didodecanoyl-sn-glycerol 3-phosphate => CDP-1,2-didodecanoylglycerol + Diphosphate | cytoplasm | 2.7.7.41 | cdsA | -
CDP-Diacylglycerol pyrophostatase (n-C12:0) | CDP-1,2-didodecanoylglycerol + H2O => CMP + 2 H+ + 1,2-didodecanoyl-sn-glycerol 3-phosphate | cytoplasm | 3.6.1.26 | cdh | -
Phosphatidate phosphatase (n-C12:0) | H2O + 1,2-didodecanoyl-sn-glycerol 3-phosphate => 1,2-Diacyl-sn-glycerol (didodecanoyl, n-C12:0) + Phosphate | cytoplasm | - | pgpB | -
Diacylglycerol kinase (n-C12:0) | 1,2-Diacyl-sn-glycerol (didodecanoyl, n-C12:0) + ATP => ADP + H+ + 1,2-didodecanoyl-sn-glycerol 3-phosphate | cytoplasm | - | dgkA | -
Phosphatidylglycerol synthase (n-C12:0) | CDP-1,2-didodecanoylglycerol + Glycerol 3-phosphate => CMP + H+ + Phosphatidylglycerophosphate (didodecanoyl, n-C12:0) | cytoplasm | 2.7.8.5 | pgsA | -
Phosphatidylglycerol phosphate phosphatase (n-C14:0) | H2O + Phosphatidylglycerophosphate (didodecanoyl, n-C12:0) => Phosphatidylglycerol (didodecanoyl, n-C12:0) + Phosphate | cytoplasm | 3.1.3.27 | pgpB or pgpA | -
Lysophospholipase L2 (acyltransferase, 2-acyl-glycerophosphoethanolamine, n-C12:0) | 2-Acyl-sn-glycero-3-phosphoethanolamine (n-C12:0) + Phosphatidylglycerol (didodecanoyl, n-C12:0) => Acyl phosphatidylglycerol (n-C12:0) + Sn-Glycero-3-phosphoethanolamine | cytoplasm | - | pldB | -
Glycerophosphodiester phosphodiesterase (Glycerophosphoethanolamine) | Sn-Glycero-3-phosphoethanolamine + H2O => Glycerol 3-phosphate + Ethanolamine + H+ | cytoplasm | 3.1.4.2, 3.1.4.46 | ugpQ | -
Acyl-phosphate:glycerol-3-phosphate acyltransferase (C14:0) | Glycerol 3-phosphate + Tetradecanoyl-phosphate (n-C14:0) => 1-tetradecanoyl-sn-glycerol 3-phosphate + H+ + Phosphate | cytoplasm | - | plsY | -
1-tetradecanoyl-sn-glycerol 3-phosphate O-acyltransferase (n-C14:0) | 1-tetradecanoyl-sn-glycerol 3-phosphate + Myristoyl-ACP (n-C14:0ACP) => Acyl carrier protein + 1,2-ditetradecanoyl-sn-glycerol 3-phosphate | cytoplasm | 2.3.1.51 | plsC | -
CDP-diacylglycerol synthetase (n-C14:0) | CTP + H+ + 1,2-ditetradecanoyl-sn-glycerol 3-phosphate => CDP-1,2-ditetradecanoylglycerol + Diphosphate | cytoplasm | 2.7.7.41 | cdsA | -
CDP-Diacylglycerol pyrophostatase (n-C14:0) | CDP-1,2-ditetradecanoylglycerol + H2O => CMP + 2 H+ + 1,2-ditetradecanoyl-sn-glycerol 3-phosphate | cytoplasm | 3.6.1.26 | cdh | -
Phosphatidate phosphatase (n-C14:0) | H2O + 1,2-ditetradecanoyl-sn-glycerol 3-phosphate => 1,2-Diacyl-sn-glycerol (ditetradecanoyl, n-C14:0) + Phosphate | cytoplasm | - | pgpB | -
Diacylglycerol kinase (n-C14:0) | 1,2-Diacyl-sn-glycerol (ditetradecanoyl, n-C14:0) + ATP => ADP + H+ + 1,2-ditetradecanoyl-sn-glycerol 3-phosphate | cytoplasm | - | dgkA | -
Phosphatidylglycerol synthase (n-C14:0) | CDP-1,2-ditetradecanoylglycerol + Glycerol 3-phosphate => CMP + H+ + Phosphatidylglycerophosphate (ditetradecanoyl, n-C14:0) | cytoplasm | - | pgsA | -
Phosphatidylglycerol phosphate phosphatase (n-C14:0) | H2O + Phosphatidylglycerophosphate (ditetradecanoyl, n-C14:0) => Phosphatidylglycerol (ditetradecanoyl, n-C14:0) + Phosphate | cytoplasm | - | pgpB or pgpA | -
Lysophospholipase L2 (acyltransferase, 2-acyl-glycerophosphoethanolamine, n-C14:0) | 2-Acyl-sn-glycero-3-phosphoethanolamine (n-C14:0) + Phosphatidylglycerol (ditetradecanoyl, n-C14:0) => Acyl phosphatidylglycerol (n-C14:0) + Sn-Glycero-3-phosphoethanolamine | cytoplasm | - | pldB | -
Lysophospholipase L2 (acyltransferase, 2-acyl-glycerophosphoglycerol, n-C14:0) | 2-Acyl-sn-glycero-3-phosphoglycerol (n-C14:0) + Phosphatidylglycerol (ditetradecanoyl, n-C14:0) => Acyl phosphatidylglycerol (n-C14:0) + Glycerophosphoglycerol | cytoplasm | - | pldB | -
Glycerophosphodiester phosphodiesterase (Glycerophosphoglycerol) | Glycerophosphoglycerol + H2O => Glycerol + Glycerol 3-phosphate + H+ | cytoplasm | 3.1.4.46 | ugpQ | -
Acyl-phosphate:glycerol-3-phosphate acyltransferase (C14:1) | Glycerol 3-phosphate + Tetradecanoyl-phosphate (n-C14:1) => 1-tetradec-7-enoyl-sn-glycerol 3-phosphate + H+ + Phosphate | cytoplasm | - | plsY | -
1-tetradec-7-enoyl-sn-glycerol 3-phosphate O-acyltransferase (n-C14:1) | 1-tetradec-7-enoyl-sn-glycerol 3-phosphate + Cis-tetradec-7-enoyl-[acyl-carrier protein] (n-C14:1) => Acyl carrier protein + 1,2-ditetradec-7-enoyl-sn-glycerol 3-phosphate | cytoplasm | 2.3.1.51 | plsC | -
CDP-diacylglycerol synthetase (n-C14:1) | CTP + H+ + 1,2-ditetradec-7-enoyl-sn-glycerol 3-phosphate => CDP-1,2-ditetradec-7-enoylglycerol + Diphosphate | cytoplasm | 2.7.7.41 | cdsA | -
CDP-Diacylglycerol pyrophostatase (n-C14:1) | CDP-1,2-ditetradec-7-enoylglycerol + H2O => CMP + 2 H+ + 1,2-ditetradec-7-enoyl-sn-glycerol 3-phosphate | cytoplasm | 3.6.1.26 | cdh | -
Phosphatidate phosphatase (n-C14:1) | H2O + 1,2-ditetradec-7-enoyl-sn-glycerol 3-phosphate => 1,2-Diacyl-sn-glycerol (ditetradec-7-enoyl, n-C14:1) + Phosphate | cytoplasm | - | pgpB | -
Diacylglycerol kinase (n-C14:1) | 1,2-Diacyl-sn-glycerol (ditetradec-7-enoyl, n-C14:1) + ATP => ADP + H+ + 1,2-ditetradec-7-enoyl-sn-glycerol 3-phosphate | cytoplasm | - | dgkA | -
Phosphatidylglycerol synthase (n-C14:1) | CDP-1,2-ditetradec-7-enoylglycerol + Glycerol 3-phosphate => CMP + H+ + Phosphatidylglycerophosphate (ditetradec-7-enoyl, n-C14:1) | cytoplasm | - | pgsA | -
Phosphatidylglycerol phosphate phosphatase (n-C14:1) | H2O + Phosphatidylglycerophosphate (ditetradec-7-enoyl, n-C14:1) => Phosphatidylglycerol (ditetradec-7-enoyl, n-C14:1) + Phosphate | cytoplasm | - | pgpB or pgpA | -
Lysophospholipase L2 (acyltransferase, 2-acyl-glycerophosphoethanolamine, n-C14:1) | 2-Acyl-sn-glycero-3-phosphoethanolamine (n-C14:1) + Phosphatidylglycerol (ditetradec-7-enoyl, n-C14:1) => Acyl phosphatidylglycerol (n-C14:1) + Sn-Glycero-3-phosphoethanolamine | cytoplasm | - | pldB | -
Lysophospholipase L2 (acyltransferase, 2-acyl-glycerophosphoglycerol, n-C14:1) | 2-Acyl-sn-glycero-3-phosphoglycerol (n-C14:1) + Phosphatidylglycerol (ditetradec-7-enoyl, n-C14:1) => Acyl phosphatidylglycerol (n-C14:1) + Glycerophosphoglycerol | cytoplasm | - | pldB | -
Phosphatidylserine syntase (n-C14:1) | CDP-1,2-ditetradec-7-enoylglycerol + L-Serine => CMP + H+ + Phosphatidylserine (ditetradec-7-enoyl, n-C14:1) | cytoplasm | - | pssA | -
Phosphatidylserine decarboxylase (n-C14:1) | H+ + Phosphatidylserine (ditetradec-7-enoyl, n-C14:1) => CO2 + Phosphatidylethanolamine (ditetradec-7-enoyl, n-C14:1) | cytoplasm | - | psd | -
Acyl-phosphate:glycerol-3-phosphate acyltransferase (C16:0) | Glycerol 3-phosphate + Hexadecanoyl-phosphate (n-C16:0) => 1-hexadecanoyl-sn-glycerol 3-phosphate + H+ + Phosphate | cytoplasm | - | plsY | -
1-hexadecanoyl-sn-glycerol 3-phosphate O-acyltransferase (n-C16:0) | 1-hexadecanoyl-sn-glycerol 3-phosphate + Palmitoyl-ACP (n-C16:0ACP) => Acyl carrier protein + 1,2-dihexadecanoyl-sn-glycerol 3-phosphate | cytoplasm | 2.3.1.51 | plsC | -
CDP-diacylglycerol synthetase (n-C16:0) | CTP + H+ + 1,2-dihexadecanoyl-sn-glycerol 3-phosphate => CDP-1,2-dihexadecanoylglycerol + Diphosphate | cytoplasm | 2.7.7.41 | cdsA | -
CDP-Diacylglycerol pyrophostatase (n-C16:0) | CDP-1,2-dihexadecanoylglycerol + H2O => CMP + 2 H+ + 1,2-dihexadecanoyl-sn-glycerol 3-phosphate | cytoplasm | 3.6.1.26 | cdh | -
Phosphatidate phosphatase (n-C16:0) | H2O + 1,2-dihexadecanoyl-sn-glycerol 3-phosphate => 1,2-Diacyl-sn-glycerol (dihexadecanoyl, n-C16:0) + Phosphate | cytoplasm | 3.1.3.4 | pgpB | -
Diacylglycerol kinase (n-C16:0) | 1,2-Diacyl-sn-glycerol (dihexadecanoyl, n-C16:0) + ATP => ADP + H+ + 1,2-dihexadecanoyl-sn-glycerol 3-phosphate | cytoplasm | 2.7.1.107 | dgkA | -
Phosphatidylglycerol synthase (n-C16:0) | CDP-1,2-dihexadecanoylglycerol + Glycerol 3-phosphate => CMP + H+ + Phosphatidylglycerophosphate (dihexadecanoyl, n-C16:0) | cytoplasm | 2.7.8.5 | pgsA | -
Phosphatidylglycerol phosphate phosphatase (n-C16:0) | H2O + Phosphatidylglycerophosphate (dihexadecanoyl, n-C16:0) => Phosphatidylglycerol (dihexadecanoyl, n-C16:0) + Phosphate | cytoplasm | 3.1.3.27 | pgpA or pgpB | -
Lysophospholipase L2 (acyltransferase, 2-acyl-glycerophosphoethanolamine, n-C16:0) | 2-Acyl-sn-glycero-3-phosphoethanolamine (n-C16:0) + Phosphatidylglycerol (dihexadecanoyl, n-C16:0) => Acyl phosphatidylglycerol (n-C16:0) + Sn-Glycero-3-phosphoethanolamine | cytoplasm | - | pldB | -
Lysophospholipase L2 (acyltransferase, 2-acyl-glycerophosphoglycerol, n-C16:0) | 2-Acyl-sn-glycero-3-phosphoglycerol (n-C16:0) + Phosphatidylglycerol (dihexadecanoyl, n-C16:0) => Acyl phosphatidylglycerol (n-C16:0) + Glycerophosphoglycerol | cytoplasm | - | pldB | -
Phosphatidylserine syntase (n-C16:0) | CDP-1,2-dihexadecanoylglycerol + L-Serine => CMP + H+ + Phosphatidylserine (dihexadecanoyl, n-C16:0) | cytoplasm | 2.7.8.8 | pssA | -
Phosphatidylserine decarboxylase (n-C16:0) | H+ + Phosphatidylserine (dihexadecanoyl, n-C16:0) => CO2 + Phosphatidylethanolamine (dihexadecanoyl, n-C16:0) | cytoplasm | 4.1.1.65 | psd | -
Acyl-phosphate:glycerol-3-phosphate acyltransferase (C16:1) | Glycerol 3-phosphate + Hexadecanoyl-phosphate (n-C16:1) => 1-hexadec-9-enoyl-sn-glycerol 3-phosphate + H+ + Phosphate | cytoplasm | - | plsY | -
1-hexadec-7-enoyl-sn-glycerol 3-phosphate O-acyltransferase (n-C16:1) | 1-hexadec-9-enoyl-sn-glycerol 3-phosphate + Cis-hexadec-9-enoyl-[acyl-carrier protein] (n-C16:1) => Acyl carrier protein + 1,2-dihexadec-9-enoyl-sn-glycerol 3-phosphate | cytoplasm | 2.3.1.51 | plsC | -
CDP-diacylglycerol synthetase (n-C16:1) | CTP + H+ + 1,2-dihexadec-9-enoyl-sn-glycerol 3-phosphate => CDP-1,2-dihexadec-9-enoylglycerol + Diphosphate | cytoplasm | 2.7.7.41 | cdsA | -
CDP-Diacylglycerol pyrophostatase (n-C16:1) | CDP-1,2-dihexadec-9-enoylglycerol + H2O => CMP + 2 H+ + 1,2-dihexadec-9-enoyl-sn-glycerol 3-phosphate | cytoplasm | 3.6.1.26 | cdh | -
Phosphatidate phosphatase (n-C16:1) | H2O + 1,2-dihexadec-9-enoyl-sn-glycerol 3-phosphate => 1,2-Diacyl-sn-glycerol (dihexadec-9-enoyl, n-C16:1) + Phosphate | cytoplasm | - | pgpB | -
Diacylglycerol kinase (n-C16:1) | 1,2-Diacyl-sn-glycerol (dihexadec-9-enoyl, n-C16:1) + ATP => ADP + H+ + 1,2-dihexadec-9-enoyl-sn-glycerol 3-phosphate | cytoplasm | - | dgkA | -
Phosphatidylglycerol synthase (n-C16:1) | CDP-1,2-dihexadec-9-enoylglycerol + Glycerol 3-phosphate => CMP + H+ + Phosphatidylglycerophosphate (dihexadec-9-enoyl, n-C16:1) | cytoplasm | 2.7.8.5 | pgsA | -
Phosphatidylglycerol phosphate phosphatase (n-C16:1) | H2O + Phosphatidylglycerophosphate (dihexadec-9-enoyl, n-C16:1) => Phosphatidylglycerol (dihexadec-9-enoyl, n-C16:1) + Phosphate | cytoplasm | 3.1.3.27 | pgpB or pgpA | -
Cyclopropane fatty acid synthase (Phosphatidylglycerol, n-C16:0) | 2 S-Adenosyl-L-methionine + Phosphatidylglycerol (dihexadec-9-enoyl, n-C16:1) => 2 S-Adenosyl-L-homocysteine + Cyclopropane phosphatidylglycerol (dihexadec-9,10-cyclo-anoyl, n-C16:0 cyclo) + 2 H+ | cytoplasm | 2.1.1.79 | cfa | -
Lysophospholipase L2 (acyltransferase, 2-acyl-glycerophosphoethanolamine, n-C16:1) | 2-Acyl-sn-glycero-3-phosphoethanolamine (n-C16:1) + Phosphatidylglycerol (dihexadec-9-enoyl, n-C16:1) => Acyl phosphatidylglycerol (n-C16:1) + Sn-Glycero-3-phosphoethanolamine | cytoplasm | - | pldB | -
Lysophospholipase L2 (acyltransferase, 2-acyl-glycerophosphoglycerol, n-C16:1) | 2-Acyl-sn-glycero-3-phosphoglycerol (n-C16:1) + Phosphatidylglycerol (dihexadec-9-enoyl, n-C16:1) => Acyl phosphatidylglycerol (n-C16:1) + Glycerophosphoglycerol | cytoplasm | - | pldB | -
Phosphatidylserine syntase (n-C16:1) | CDP-1,2-dihexadec-9-enoylglycerol + L-Serine => CMP + H+ + Phosphatidylserine (dihexadec-9-enoyl, n-C16:1) | cytoplasm | 2.7.8.8 | pssA | -
Phosphatidylserine decarboxylase (n-C16:1) | H+ + Phosphatidylserine (dihexadec-9-enoyl, n-C16:1) => CO2 + Phosphatidylethanolamine (dihexadec-9enoyl, n-C16:1) | cytoplasm | 4.1.1.65 | psd | -
Cyclopropane fatty acid synthase (Phosphatidylethanolamine, n-C16:0) | 2 S-Adenosyl-L-methionine + Phosphatidylethanolamine (dihexadec-9enoyl, n-C16:1) => 2 S-Adenosyl-L-homocysteine + Cyclopropane phosphatidylethanolamine (dihexadec-9,10-cyclo-anoyl, n-C16:0 cyclo) + 2 H+ | cytoplasm | 2.1.1.79 | cfa | -
Acyl-phosphate:glycerol-3-phosphate acyltransferase (C18:0) | Glycerol 3-phosphate + Octadecanoyl-phosphate (n-C18:0) => 1-octadecanoyl-sn-glycerol 3-phosphate + H+ + Phosphate | cytoplasm | - | plsY | -
1-octadecanoyl-sn-glycerol 3-phosphate O-acyltransferase (n-C18:0) | 1-octadecanoyl-sn-glycerol 3-phosphate + Octadecanoyl-ACP (n-C18:0ACP) => Acyl carrier protein + 1,2-dioctadecanoyl-sn-glycerol 3-phosphate | cytoplasm | 2.3.1.51 | plsC | -
CDP-diacylglycerol synthetase (n-C18:0) | CTP + H+ + 1,2-dioctadecanoyl-sn-glycerol 3-phosphate => CDP-1,2-dioctadecanoylglycerol + Diphosphate | cytoplasm | 2.7.7.41 | cdsA | -
CDP-Diacylglycerol pyrophostatase (n-C18:0) | CDP-1,2-dioctadecanoylglycerol + H2O => CMP + 2 H+ + 1,2-dioctadecanoyl-sn-glycerol 3-phosphate | cytoplasm | 3.6.1.26 | cdh | -
Phosphatidate phosphatase (n-C18:0) | H2O + 1,2-dioctadecanoyl-sn-glycerol 3-phosphate => 1,2-Diacyl-sn-glycerol (dioctadecanoyl, n-C18:0) + Phosphate | cytoplasm | - | pgpB | -
Diacylglycerol kinase (n-C18:0) | 1,2-Diacyl-sn-glycerol (dioctadecanoyl, n-C18:0) + ATP => ADP + H+ + 1,2-dioctadecanoyl-sn-glycerol 3-phosphate | cytoplasm | - | dgkA | -
Phosphatidylglycerol synthase (n-C18:0) | CDP-1,2-dioctadecanoylglycerol + Glycerol 3-phosphate => CMP + H+ + Phosphatidylglycerophosphate (dioctadecanoyl, n-C18:0) | cytoplasm | 2.7.8.5 | pgsA | -
Phosphatidylglycerol phosphate phosphatase (n-C18:0) | H2O + Phosphatidylglycerophosphate (dioctadecanoyl, n-C18:0) => Phosphatidylglycerol (dioctadecanoyl, n-C18:0) + Phosphate | cytoplasm | 3.1.3.27 | pgpA or pgpB | -
Lysophospholipase L2 (acyltransferase, 2-acyl-glycerophosphoethanolamine, n-C18:0) | 2-Acyl-sn-glycero-3-phosphoethanolamine (n-C18:0) + Phosphatidylglycerol (dioctadecanoyl, n-C18:0) => Acyl phosphatidylglycerol (n-C18:0) + Sn-Glycero-3-phosphoethanolamine | cytoplasm | - | pldB | -
Lysophospholipase L2 (acyltransferase, 2-acyl-glycerophosphoglycerol, n-C18:0) | 2-Acyl-sn-glycero-3-phosphoglycerol (n-C18:0) + Phosphatidylglycerol (dioctadecanoyl, n-C18:0) => Acyl phosphatidylglycerol (n-C18:0) + Glycerophosphoglycerol | cytoplasm | - | pldB | -
Phosphatidylserine syntase (n-C18:0) | CDP-1,2-dioctadecanoylglycerol + L-Serine => CMP + H+ + Phosphatidylserine (dioctadecanoyl, n-C18:0) | cytoplasm | 2.7.8.8 | pssA | -
Phosphatidylserine decarboxylase (n-C18:0) | H+ + Phosphatidylserine (dioctadecanoyl, n-C18:0) => CO2 + Phosphatidylethanolamine (dioctadecanoyl, n-C18:0) | cytoplasm | 4.1.1.65 | psd | -
Acyl-phosphate:glycerol-3-phosphate acyltransferase (C18:1) | Glycerol 3-phosphate + Octadecanoyl-phosphate (n-C18:1) => 1-octadec-11-enoyl-sn-glycerol 3-phosphate + H+ + Phosphate | cytoplasm | - | plsY | -
1-octadec-7-enoyl-sn-glycerol 3-phosphate O-acyltransferase (n-C18:1) | 1-octadec-11-enoyl-sn-glycerol 3-phosphate + Cis-octadec-11-enoyl-[acyl-carrier protein] (n-C18:1) => Acyl carrier protein + 1,2-dioctadec-11-enoyl-sn-glycerol 3-phosphate | cytoplasm | 2.3.1.51 | plsC | -
CDP-diacylglycerol synthetase (n-C18:1) | CTP + H+ + 1,2-dioctadec-11-enoyl-sn-glycerol 3-phosphate => CDP-1,2-dioctadec-11-enoylglycerol + Diphosphate | cytoplasm | 2.7.7.41 | cdsA | -
CDP-Diacylglycerol pyrophostatase (n-C18:1) | CDP-1,2-dioctadec-11-enoylglycerol + H2O => CMP + 2 H+ + 1,2-dioctadec-11-enoyl-sn-glycerol 3-phosphate | cytoplasm | 3.6.1.26 | cdh | -
Phosphatidate phosphatase (n-C18:1) | H2O + 1,2-dioctadec-11-enoyl-sn-glycerol 3-phosphate => 1,2-Diacyl-sn-glycerol (dioctadec-11-enoyl, n-C18:1) + Phosphate | cytoplasm | - | pgpB | -
Diacylglycerol kinase (n-C18:1) | 1,2-Diacyl-sn-glycerol (dioctadec-11-enoyl, n-C18:1) + ATP => ADP + H+ + 1,2-dioctadec-11-enoyl-sn-glycerol 3-phosphate | cytoplasm | - | dgkA | -
Phosphatidylglycerol synthase (n-C18:1) | CDP-1,2-dioctadec-11-enoylglycerol + Glycerol 3-phosphate => CMP + H+ + Phosphatidylglycerophosphate (dioctadec-11-enoyl, n-C18:1) | cytoplasm | 2.7.8.5 | pgsA | -
Phosphatidylglycerol phosphate phosphatase (n-C18:1) | H2O + Phosphatidylglycerophosphate (dioctadec-11-enoyl, n-C18:1) => Phosphatidylglycerol (dioctadec-11-enoyl, n-C18:1) + Phosphate | cytoplasm | 3.1.3.27 | pgpB or pgpA | -
Cyclopropane fatty acid synthase (Phosphatidylglycerol, n-C18:0) | 2 S-Adenosyl-L-methionine + Phosphatidylglycerol (dioctadec-11-enoyl, n-C18:1) => 2 S-Adenosyl-L-homocysteine + Cyclopropane phosphatidylglycerol (dioctadec-11,12-cyclo-anoyl, n-C18:0 cyclo) + 2 H+ | cytoplasm | 2.1.1.79 | cfa | -
Lysophospholipase L2 (acyltransferase, 2-acyl-glycerophosphoethanolamine, n-C18:1) | 2-Acyl-sn-glycero-3-phosphoethanolamine (n-C18:1) + Phosphatidylglycerol (dioctadec-11-enoyl, n-C18:1) => Acyl phosphatidylglycerol (n-C18:1) + Sn-Glycero-3-phosphoethanolamine | cytoplasm | - | pldB | -
Lysophospholipase L2 (acyltransferase, 2-acyl-glycerophosphoglycerol, n-C18:1) | 2-Acyl-sn-glycero-3-phosphoglycerol (n-C18:1) + Phosphatidylglycerol (dioctadec-11-enoyl, n-C18:1) => Acyl phosphatidylglycerol (n-C18:1) + Glycerophosphoglycerol | cytoplasm | - | pldB | -
Phosphatidylserine syntase (n-C18:1) | CDP-1,2-dioctadec-11-enoylglycerol + L-Serine => CMP + H+ + Phosphatidylserine (dioctadec-11-enoyl, n-C18:1) | cytoplasm | 2.7.8.8 | pssA | -
Phosphatidylserine decarboxylase (n-C18:1) | H+ + Phosphatidylserine (dioctadec-11-enoyl, n-C18:1) => CO2 + Phosphatidylethanolamine (dioctadec-11-enoyl, n-C18:1) | cytoplasm | 4.1.1.65 | psd | -
Cyclopropane fatty acid synthase (Phosphatidylethanolamine, n-C18:0) | 2 S-Adenosyl-L-methionine + Phosphatidylethanolamine (dioctadec-11-enoyl, n-C18:1) => 2 S-Adenosyl-L-homocysteine + Cyclopropane phosphatidylethanolamine (dioctadec-11,12-cyclo-anoyl, n-C18:0 cyclo) + 2 H+ | cytoplasm | 2.1.1.79 | cfa | -
Glycerol-3-phosphate acyltransferase (C12:0) | Dodecanoyl-ACP (n-C12:0ACP) + Glycerol 3-phosphate => 1-dodecanoyl-sn-glycerol 3-phosphate + Acyl carrier protein | cytoplasm | 2.3.1.15 | acpP and plsB | -
Glycerol-3-phosphate acyltransferase (C14:0) | Glycerol 3-phosphate + Myristoyl-ACP (n-C14:0ACP) => 1-tetradecanoyl-sn-glycerol 3-phosphate + Acyl carrier protein | cytoplasm | 2.3.1.15 | acpP and plsB | -
Glycerol-3-phosphate acyltransferase (C14:1) | Glycerol 3-phosphate + Cis-tetradec-7-enoyl-[acyl-carrier protein] (n-C14:1) => 1-tetradec-7-enoyl-sn-glycerol 3-phosphate + Acyl carrier protein | cytoplasm | 2.3.1.15 | acpP and plsB | -
Glycerol-3-phosphate acyltransferase (C16:0) | Glycerol 3-phosphate + Palmitoyl-ACP (n-C16:0ACP) => 1-hexadecanoyl-sn-glycerol 3-phosphate + Acyl carrier protein | cytoplasm | 2.3.1.15 | acpP and plsB | -
Glycerol-3-phosphate acyltransferase (C16:1) | Glycerol 3-phosphate + Cis-hexadec-9-enoyl-[acyl-carrier protein] (n-C16:1) => 1-hexadec-9-enoyl-sn-glycerol 3-phosphate + Acyl carrier protein | cytoplasm | 2.3.1.15 | acpP and plsB | -
Glycerol-3-phosphate acyltransferase (C18:0) | Glycerol 3-phosphate + Octadecanoyl-ACP (n-C18:0ACP) => 1-octadecanoyl-sn-glycerol 3-phosphate + Acyl carrier protein | cytoplasm | 2.3.1.15 | acpP and plsB | -
Glycerol-3-phosphate acyltransferase (C18:1) | Glycerol 3-phosphate + Cis-octadec-11-enoyl-[acyl-carrier protein] (n-C18:1) => 1-octadec-11-enoyl-sn-glycerol 3-phosphate + Acyl carrier protein | cytoplasm | 2.3.1.15 | acpP and plsB | -
Phosphatidylserine syntase (n-C14:0) | CDP-1,2-ditetradecanoylglycerol + L-Serine => CMP + H+ + Phosphatidylserine (ditetradecanoyl, n-C14:0) | cytoplasm | - | pssA | -
Phosphatidylserine decarboxylase (n-C14:0) | H+ + Phosphatidylserine (ditetradecanoyl, n-C14:0) => CO2 + Phosphatidylethanolamine (ditetradecanoyl, n-C14:0) | cytoplasm | - | psd | -
Lysophospholipase L2 (acyltransferase, 2-acyl-glycerophosphoglycerol, n-C12:0) | 2-Acyl-sn-glycero-3-phosphoglycerol (n-C12:0) + Phosphatidylglycerol (didodecanoyl, n-C12:0) => Acyl phosphatidylglycerol (n-C12:0) + Glycerophosphoglycerol | cytoplasm | - | pldB | -
Phosphatidylserine syntase (n-C12:0) | CDP-1,2-didodecanoylglycerol + L-Serine => CMP + H+ + Phosphatidylserine (didodecanoyl, n-C12:0) | cytoplasm | 2.7.8.8 | pssA | -
Phosphatidylserine decarboxylase (n-C12:0) | H+ + Phosphatidylserine (didodecanoyl, n-C12:0) => CO2 + Phosphatidylethanolamine (didodecanoyl, n-C12:0) | cytoplasm | 4.1.1.65 | psd | -
Acylphosphatase (C12:0) | Dodecanoly-phosphate (n-C12:0) + H2O => Dodecanoate (n-C12:0) + 2 H+ + Phosphate | cytoplasm | - | yccX | -
2-acyl-glycerophospho-ethanolamine acyltransferase (n-C12:0) | 2-Acyl-sn-glycero-3-phosphoethanolamine (n-C12:0) + ATP + Dodecanoate (n-C12:0) => AMP + Phosphatidylethanolamine (didodecanoyl, n-C12:0) + Diphosphate | cytoplasm | - | aas | -
2-acyl-glycerophospho-glycerol acyltransferase (n-C12:0) | 2-Acyl-sn-glycero-3-phosphoglycerol (n-C12:0) + ATP + Dodecanoate (n-C12:0) => AMP + Phosphatidylglycerol (didodecanoyl, n-C12:0) + Diphosphate | cytoplasm | - | aas | -
Acyl-(acyl carrier protein):phosphate acyltransferase (C14:0) | H+ + Myristoyl-ACP (n-C14:0ACP) + Phosphate => Acyl carrier protein + Tetradecanoyl-phosphate (n-C14:0) | cytoplasm | - | acpP and plsX | -
Acylphosphatase (C14:0) | H2O + Tetradecanoyl-phosphate (n-C14:0) => 2 H+ + Phosphate + Tetradecanoate (n-C14:0) | cytoplasm | - | yccX | -
2-acyl-glycerophospho-ethanolamine acyltransferase (n-C14:0) | 2-Acyl-sn-glycero-3-phosphoethanolamine (n-C14:0) + ATP + Tetradecanoate (n-C14:0) => AMP + Phosphatidylethanolamine (ditetradecanoyl, n-C14:0) + Diphosphate | cytoplasm | - | aas | -
2-acyl-glycerophospho-glycerol acyltransferase (n-C14:0) | 2-Acyl-sn-glycero-3-phosphoglycerol (n-C14:0) + ATP + Tetradecanoate (n-C14:0) => AMP + Phosphatidylglycerol (ditetradecanoyl, n-C14:0) + Diphosphate | cytoplasm | - | aas | -
Acyl-(acyl carrier protein):phosphate acyltransferase (C14:1) | H+ + Phosphate + Cis-tetradec-7-enoyl-[acyl-carrier protein] (n-C14:1) => Acyl carrier protein + Tetradecanoyl-phosphate (n-C14:1) | cytoplasm | - | acpP and plsX | -
Acylphosphatase (C14:1) | H2O + Tetradecanoyl-phosphate (n-C14:1) => 2 H+ + Phosphate + Tetradecenoate (n-C14:1) | cytoplasm | - | yccX | -
2-acyl-glycerophospho-ethanolamine acyltransferase (n-C14:1) | 2-Acyl-sn-glycero-3-phosphoethanolamine (n-C14:1) + ATP + Tetradecenoate (n-C14:1) => AMP + Phosphatidylethanolamine (ditetradec-7-enoyl, n-C14:1) + Diphosphate | cytoplasm | - | aas | -
2-acyl-glycerophospho-glycerol acyltransferase (n-C14:1) | 2-Acyl-sn-glycero-3-phosphoglycerol (n-C14:1) + ATP + Tetradecenoate (n-C14:1) => AMP + Phosphatidylglycerol (ditetradec-7-enoyl, n-C14:1) + Diphosphate | cytoplasm | - | aas | -
Acyl-(acyl carrier protein):phosphate acyltransferase (C16:0) | H+ + Palmitoyl-ACP (n-C16:0ACP) + Phosphate => Acyl carrier protein + Hexadecanoyl-phosphate (n-C16:0) | cytoplasm | - | acpP and plsX | -
Acylphosphatase (C16:0) | H2O + Hexadecanoyl-phosphate (n-C16:0) => 2 H+ + Hexadecanoate (n-C16:0) + Phosphate | cytoplasm | - | yccX | -
2-acyl-glycerophospho-ethanolamine acyltransferase (n-C16:0) | 2-Acyl-sn-glycero-3-phosphoethanolamine (n-C16:0) + ATP + Hexadecanoate (n-C16:0) => AMP + Phosphatidylethanolamine (dihexadecanoyl, n-C16:0) + Diphosphate | cytoplasm | 2.3.1.40 | aas | -
2-acyl-glycerophospho-glycerol acyltransferase (n-C16:0) | 2-Acyl-sn-glycero-3-phosphoglycerol (n-C16:0) + ATP + Hexadecanoate (n-C16:0) => AMP + Phosphatidylglycerol (dihexadecanoyl, n-C16:0) + Diphosphate | cytoplasm | - | aas | -
Acyl-(acyl carrier protein):phosphate acyltransferase (C16:1) | H+ + Cis-hexadec-9-enoyl-[acyl-carrier protein] (n-C16:1) + Phosphate => Acyl carrier protein + Hexadecanoyl-phosphate (n-C16:1) | cytoplasm | - | acpP and plsX | -
Acylphosphatase (C16:1) | H2O + Hexadecanoyl-phosphate (n-C16:1) => 2 H+ + Hexadecenoate (n-C16:1) + Phosphate | cytoplasm | - | yccX | -
2-acyl-glycerophospho-ethanolamine acyltransferase (n-C16:1) | 2-Acyl-sn-glycero-3-phosphoethanolamine (n-C16:1) + ATP + Hexadecenoate (n-C16:1) => AMP + Phosphatidylethanolamine (dihexadec-9enoyl, n-C16:1) + Diphosphate | cytoplasm | - | aas | -
2-acyl-glycerophospho-glycerol acyltransferase (n-C16:1) | 2-Acyl-sn-glycero-3-phosphoglycerol (n-C16:1) + ATP + Hexadecenoate (n-C16:1) => AMP + Phosphatidylglycerol (dihexadec-9-enoyl, n-C16:1) + Diphosphate | cytoplasm | - | aas | -
Acyl-(acyl carrier protein):phosphate acyltransferase (C18:0) | H+ + Phosphate + Octadecanoyl-ACP (n-C18:0ACP) => Acyl carrier protein + Octadecanoyl-phosphate (n-C18:0) | cytoplasm | - | acpP and plsX | -
Acylphosphatase (C18:0) | Octadecanoyl-phosphate (n-C18:0) + H2O => 2 H+ + Phosphate + Octadecanoate (n-C18:0) | cytoplasm | - | yccX | -
2-acyl-glycerophospho-ethanolamine acyltransferase (n-C18:0) | 2-Acyl-sn-glycero-3-phosphoethanolamine (n-C18:0) + ATP + Octadecanoate (n-C18:0) => AMP + Phosphatidylethanolamine (dioctadecanoyl, n-C18:0) + Diphosphate | cytoplasm | 2.3.1.40 | aas | -
2-acyl-glycerophospho-glycerol acyltransferase (n-C18:0) | 2-Acyl-sn-glycero-3-phosphoglycerol (n-C18:0) + ATP + Octadecanoate (n-C18:0) => AMP + Phosphatidylglycerol (dioctadecanoyl, n-C18:0) + Diphosphate | cytoplasm | - | aas | -
Acyl-(acyl carrier protein):phosphate acyltransferase (C18:1) | Cis-octadec-11-enoyl-[acyl-carrier protein] (n-C18:1) + H+ + Phosphate => Acyl carrier protein + Octadecanoyl-phosphate (n-C18:1) | cytoplasm | - | acpP and plsX | -
Acylphosphatase (C18:1) | Octadecanoyl-phosphate (n-C18:1) + H2O => Octadecenoate (n-C18:1) + 2 H+ + Phosphate | cytoplasm | - | yccX | -
2-acyl-glycerophospho-ethanolamine acyltransferase (n-C18:1) | 2-Acyl-sn-glycero-3-phosphoethanolamine (n-C18:1) + ATP + Octadecenoate (n-C18:1) => AMP + Phosphatidylethanolamine (dioctadec-11-enoyl, n-C18:1) + Diphosphate | cytoplasm | - | aas | -

Subsystem: Glycerophospholipid Metabolism